One subsystem of bin40.mdl (vicru93/Community-scale-metabolic-modelling-in-AD), a genome-scale metabolic model of an organism or community that the file does not name: 3 reactions and 11 genes.
The model file names no subsystems; reactions are grouped by the subsystem or pathway that their identifiers have in BiGG, VMH, KEGG or MetaCyc, so a group may be only a fragment of its pathway.

1. (S)-3-Hydroxybutanoyl-CoA:NAD+ oxidoreductase, EC 1.1.1.35, 1.1.1.211
   NAD + (S)-3-Hydroxybutyryl-CoA ⇌ NADH + H+ + Acetoacetyl-CoA  (cytosol)
   Genes: (bin40.fa_assembly.RAST.CDS.1316_mRNA and bin40.fa_assembly.RAST.CDS.1205 and bin40.fa_assembly.RAST.CDS.1316 and bin40.fa_assembly.RAST.CDS.72_mRNA and bin40.fa_assembly.RAST.CDS.1205_mRNA and bin40.fa_assembly.RAST.CDS.72) or (bin40.fa_assembly.RAST.CDS.1204 and bin40.fa_assembly.RAST.CDS.1443)

2. Acetyl-CoA:acetyl-CoA C-acetyltransferase, EC 2.3.1.9
   2 Acetyl-CoA ⇌ CoA + Acetoacetyl-CoA  (cytosol)
   Genes: bin40.fa_assembly.RAST.CDS.1206 or (bin40.fa_assembly.RAST.CDS.1206 and bin40.fa_assembly.RAST.CDS.67 and bin40.fa_assembly.RAST.CDS.67_mRNA)

3. (S)-3-Hydroxybutanoyl-CoA hydro-lyase, EC 4.2.1.-, 4.2.1.55, 4.2.1.17
   (S)-3-Hydroxybutyryl-CoA → H2O + Crotonyl-CoA  (cytosol)
   Genes: bin40.fa_assembly.RAST.CDS.1316_mRNA and bin40.fa_assembly.RAST.CDS.1205 and bin40.fa_assembly.RAST.CDS.1316 and bin40.fa_assembly.RAST.CDS.72_mRNA and bin40.fa_assembly.RAST.CDS.1205_mRNA and bin40.fa_assembly.RAST.CDS.72

Subsystem: Fatty Acid Degradation